AGORA 1.03 Bifidobacterium animalis lactis BB-12: Purine catabolism
Organism: Bifidobacterium animalis lactis BB-12
5 reactions and 9 genes.

1. 5aizc decarboxylase (5AIZCDC)
   5-amino-1-(5-phospho-D-ribosyl)imidazole-4-carboxylate + H+ -> 5-amino-1-(5-phospho-D-ribosyl)imidazole + CO2  (cytosol)
   Genes: 552531.5.peg.1099 or 552531.5.peg.1098

2. Adenosine Deaminase (ADA), EC 3.5.4.4
   Adenosine + H2O + H+ -> Inosine + Ammonium  (cytosol)
   Genes: 552531.5.peg.1460

3. adenosine hydrolase (ADNUC), EC 3.2.2.1, 3.2.2.7, 3.2.2.8
   Adenosine + H2O -> Adenine + D-ribose  (cytosol)
   Genes: 552531.5.peg.310 or 552531.5.peg.368 or 552531.5.peg.120

4. 5-Nucleotidase (IMP) (NTD11), EC 3.1.3.5, 3.1.3.99
   H2O + IMP -> Inosine + phosphate  (cytosol)
   Genes: 552531.5.peg.971

5. xanthine phosphoribosyltransferase (XPPT), EC 2.4.2.22, 2.4.2.8
   5-Phospho-alpha-D-ribose 1-diphosphate + Xanthine -> Diphosphate + Xanthosine 5-phosphate  (cytosol)
   Genes: 552531.5.peg.1001 or 552531.5.peg.1446